One subsystem of 1262883.0 (lanl/friendlyNets), a genome-scale metabolic model of Eubacterium sp. CAG:192: 11 reactions and 9 genes.
The model file names no subsystems; reactions are grouped by the subsystem or pathway that their identifiers have in BiGG, VMH, KEGG or MetaCyc, so a group may be only a fragment of its pathway.

- D-Tagatose 6-phosphate + ATP -> D-Tagatose 1,6-biphosphate + ADP + H+ in the cytosol. ATP:D-tagatose-6-phosphate 1-phosphotransferase (EC 2.7.1.11, 2.7.1.144, 2.7.1.56), encoded by CDB13409.1 or CDB12965.1.
- UDP-glucose <-> UDP-galactose in the cytosol. UDPglucose 4-epimerase (EC 5.1.3.2), encoded by CDB12325.1.
- UDP-galactose <-> UDP-D-galacto-1,4-furanose in the cytosol. UDP-D-galactopyranose furanomutase (EC 5.4.99.9), encoded by CDB13818.1.
- UDP-glucose + D-Galactose 1-phosphate <-> UDP-galactose + Glucose-1-phosphate in the cytosol. UDPglucose:alpha-D-galactose-1-phosphate uridylyltransferase (EC 2.7.7.12), encoded by CDB13413.1.
- Dulcose + Protein N-pros-phosphohistidine <-> Protein histidine + Galactitol 1-phosphate in the cytosol. Protein-N(pai)-phosphohistidine:sugar N(pai)-phosphotransferase (EC 2.7.1.69), encoded by CDB12528.1 or CDB13628.1 or CDB12528.1 or CDB12528.1.
- Stachyose + H2O -> Galactose + Melitose in the cytosol. a-galactosidase (stachyose) (EC 3.2.1.22), encoded by CDB12907.1.
- Melibiose + H2O <-> D-Glucose + Galactose in the cytosol. melibiose galactohydrolase (EC 3.2.1.22), encoded by CDB12907.1.
- ATP + Galactose -> ADP + H+ + D-Galactose 1-phosphate in the cytosol. ATP:D-galactose 1-phosphotransferase (EC 2.7.1.6), encoded by CDB13414.1.
- D-Galactose 1-phosphate + UTP -> PPi + UDP-galactose in the cytosol. UTP:alpha-D-galactose-1-phosphate uridylyltransferase (EC 2.7.7.10), encoded by CDB13413.1.
- Melitose + H2O -> Sucrose + Galactose in the cytosol. Raffinose galactohydrolase (EC 3.2.1.22), encoded by CDB12907.1.
- Manninotriose + H2O -> Galactose + Melibiose in the cytosol. rxn03838 (EC 3.2.1.22), encoded by CDB12907.1.

Genes: CDB13409.1, CDB12965.1, CDB12325.1, CDB13818.1, CDB12528.1, CDB13628.1, CDB12907.1, CDB13413.1, CDB13414.1

Subsystem: Galactose metabolism